One subsystem of Lactobacillus plantarum strain LY-78 (Tjmoutinho/Lactobacillus), a genome-scale metabolic model of Lactiplantibacillus plantarum: 9 reactions and 19 genes.
The model file names no subsystems; reactions are grouped by the subsystem or pathway that their identifiers have in BiGG, VMH, KEGG or MetaCyc, so a group may be only a fragment of its pathway.

reaction | equation | compartment | EC | gene rule | PMID
(R)-Lactate:ferricytochrome-c 2-oxidoreductase | 2 Cytochrome c3+ + D-Lactate <=> Pyruvate + 2 H+ + 2 Cytochrome c2+ | cytosol | 1.1.2.4 | 1590_._293_._peg_._1192 or 1590_._293_._peg_._231 | -
Pyruvate:oxygen 2-oxidoreductase (phosphorylating) | O2 + Phosphate + Pyruvate + H+ => CO2 + H2O2 + Acetylphosphate | cytosol | 1.2.3.3 | 1590_._293_._peg_._1210 or 1590_._293_._peg_._1212 or 1590_._293_._peg_._1911 or 1590_._293_._peg_._1913 or 1590_._293_._peg_._2741 or 1590_._293_._peg_._2742 | -
ATP:pyruvate,water phosphotransferase | H2O + ATP + Pyruvate => Phosphate + AMP + Phosphoenolpyruvate + 3 H+ | cytosol | 2.7.9.2 | 1590_._293_._peg_._360 | -
(R)-Lactate:NAD+ oxidoreductase | NAD + D-Lactate <=> NADH + Pyruvate + H+ | cytosol | 1.1.1.28 | (1590_._293_._peg_._1192 or 1590_._293_._peg_._231) or (1590_._293_._peg_._1192 or 1590_._293_._peg_._231) | -
(S)-Lactate:ferricytochrome-c 2-oxidoreductase | 2 Cytochrome c3+ + L-Lactate <=> Pyruvate + 2 H+ + 2 Cytochrome c2+ | cytosol | 1.1.2.3 | 1590_._293_._peg_._1002 or 1590_._293_._peg_._1435 or 1590_._293_._peg_._1570 or 1590_._293_._peg_._2923 or 1590_._293_._peg_._911 | -
Acetyl-CoA:formate C-acetyltransferase | Acetyl-CoA + Formate <=> CoA + Pyruvate | cytosol | 2.3.1.54 | 1590_._293_._peg_._2132 or 1590_._293_._peg_._2131 | -
oxaloacetate carboxy-lyase (pyruvate-forming) | Oxaloacetate + H+ => CO2 + Pyruvate | cytosol | 1.1.1.38, 1.1.1.40, 4.1.1.112 | 1590_._293_._peg_._518 | -
(S)-malate:NAD+ oxidoreductase (decarboxylating) | NAD + L-Malate => NADH + CO2 + Pyruvate | cytosol | 1.1.1.38, 1.1.1.39 | 1590_._293_._peg_._982 | -
(S)-Malate:NADP+ oxidoreductase(oxaloacetate-decarboxylating) | NADP + L-Malate => NADPH + CO2 + Pyruvate | cytosol | 1.1.1.40 | 1590_._293_._peg_._999 | -

Subsystem: Pyruvate metabolism